One subsystem of AGORA2 Staphylococcus aureus M0994, a genome-scale metabolic model of Staphylococcus aureus M0994, version 2.01: 6 reactions and 5 genes.

reaction | equation | compartment | EC | gene rule | PMID
Dimethylallyltranstransferase | Dimethylallyl diphosphate + Isopentenyl diphosphate → Geranyl diphosphate + Diphosphate | cytosol | 2.5.1.1 | WUQ_RS09280 and unknown genes | -
Geranyltranstransferase | Geranyl diphosphate + Isopentenyl diphosphate → Farnesyl diphosphate + Diphosphate | cytosol | 2.5.1.10 | unknown genes and WUQ_RS09280 and unknown gene | -
farnesyl-diphosphate:farnesyl-diphosphate farnesyltransferase (4,4-diapophytoene forming) | 2 Farnesyl diphosphate → Dehydrosqualene + 2 Diphosphate | cytosol | - | WUQ_RS14475 | -
Farnesyltranstransferase | Farnesyl diphosphate + Isopentenyl diphosphate → 2-trans,6-trans,10-trans-geranylgeranyl diphosphate(3-) + Diphosphate | cytosol | 2.5.1.29 | WUQ_RS08705 or WUQ_RS08715 | -
Farnesyltranstransferase (Trans, Trans, Cis-Geranylgeranyl Diphosphate-Generating) | Farnesyl diphosphate + Isopentenyl diphosphate → Diphosphate + trans,trans,cis-Geranylgeranyl diphosphate | cytosol | 2.5.1.- | WUQ_RS07675 | -
(R)-Mevalonate:NADP+ Oxidoreductase (Coa Acylating) | CoA + (R)-mevalonate + 2 NADP+ ⇌ 2 H+ + Hydroxymethylglutaryl-CoA + 2 NADPH | cytosol | 1.1.1.34 | - | -

Genes: WUQ_RS09280, WUQ_RS14475, WUQ_RS08705, WUQ_RS08715, WUQ_RS07675

Subsystem: Cholesterol metabolism